One subsystem of AGORA2 Streptococcus thermophilus LMG 18311, a genome-scale metabolic model of Streptococcus thermophilus LMG 18311, version 2.01: 9 reactions and 8 genes.

- apoprotein + Coenzyme A => acyl carrier protein + proton + adenosine 3,5-bismonophosphate(4-) in the cytosol. acyl-carrier protein synthase (EC 2.7.8.7), encoded by 264199.4.peg.1702. MetaNetX MNXR81542.
- 2-Dehydropantoate + proton + Nicotinamide adenine dinucleotide phosphate - reduced => Nicotinamide adenine dinucleotide phosphate + (R)-Pantoate in the cytosol. 2-dehydropantoate 2-reductase (EC 1.1.1.169), encoded by 264199.4.95.peg.
- ATP + (R)-Pantothenate => D-4-Phosphopantothenate + ADP + proton in the cytosol. Pantothenate Kinase (EC 2.7.1.33), encoded by 264199.4.795_7.peg. Rhea 16376; KEGG R03018; MetaNetX MNXR103050.
- D-4-Phosphopantothenate + ATP + L-cysteine => N-((R)-4-Phosphopantothenoyl)-L-cysteine + AMP + proton + Diphosphate in the cytosol. Phosphopantothenate-Cysteine Ligase (EC 6.3.2.-, 6.3.2.5), encoded by 264199.4.peg.786. Rhea 25159; KEGG R04230; MetaNetX MNXR103120.
- N-((R)-4-Phosphopantothenoyl)-L-cysteine + proton => Carbon dioxide + Pantetheine 4-phosphate in the cytosol. Phosphopantothenoylcysteine Decarboxylase (EC 4.1.1.36), encoded by 264199.4.785.peg. Rhea 16796; KEGG R03269; MetaNetX MNXR103098.
- ATP + proton + Pantetheine 4-phosphate => Dephospho-CoA + Diphosphate in the cytosol. Phosphopantetheine Adenylyltransferase (Ec 2.7.7.3), encoded by 264199.4.1624_15.peg. MetaNetX MNXR4514.
- ATP + Dephospho-CoA => ADP + Coenzyme A + proton in the cytosol. Dephospho Coenzyme A Kinase (EC 2.7.1.24), encoded by 264199.4.630_12.peg. Rhea 18248; KEGG R00130; MetaNetX MNXR97762.
- ATP + pantetheine <=> ADP + proton + Pantetheine 4-phosphate in the cytosol. ATP:Pantothenate 4-Phosphotransferase (EC 2.7.1.33), encoded by 264199.4.795_7.peg. MetaNetX MNXR5843.
- D-4-Phosphopantothenate + CTP + L-cysteine => N-((R)-4-Phosphopantothenoyl)-L-cysteine + CMP + proton + Diphosphate in the cytosol. (R)-4-Phosphopantothenate:L-Cysteine Ligase Ec:6.3.2.5, encoded by 264199.4.786.peg. MetaNetX MNXR4400.

Genes: 264199.4.peg.1702, 264199.4.630_12.peg, 264199.4.95.peg, 264199.4.795_7.peg, 264199.4.785.peg, 264199.4.peg.786, 264199.4.1624_15.peg, 264199.4.786.peg

Subsystem: CoA synthesis